Naphthalene degradation in an organism or community that the file does not name
Subsystem of Eremothecium_SEED_model (BioSystemsUM/merlinv4_paper), a genome-scale metabolic model of an organism or community that the file does not name. It holds 7 reactions and 2 genes.
The model file names no subsystems; reactions are grouped by the subsystem or pathway that their identifiers have in BiGG, VMH, KEGG or MetaCyc, so a group may be only a fragment of its pathway.

reaction | equation | compartment | EC | gene rule | PMID
rxn04723_c0: rxn04723 | H2O + NAD + 3-Methylsalicylaldehyde <=> NADH + 2 H+ + 3-Methylsalicylate | cytosol_0 | 1.2.1.- | maker_Scaffold_155-augustus-gene-0.67-mRNA-1 | -
rxn04736_c0: 2 naphthylmethanol NAD plus oxidoreductase | NAD + (2-Naphthyl)methanol <=> NADH + H+ + 2-Naphthaldehyde | cytosol_0 | 1.1.1.1 | maker_Scaffold_1628-augustus-gene-0.11-mRNA-1 | -
rxn04737_c0: rxn04737 | H2O + NAD + 2-Naphthaldehyde <=> NADH + 2 H+ + 2-Naphthoic acid | cytosol_0 | 1.2.1.- | maker_Scaffold_155-augustus-gene-0.67-mRNA-1 | -
rxn02107_c0: salicylaldehyde:NAD+ oxidoreductase | H2O + NAD + Salicylaldehyde <=> NADH + 2 H+ + SALC | cytosol_0 | 1.2.1.-, 1.2.1.65 | maker_Scaffold_155-augustus-gene-0.67-mRNA-1 | -
rxn04726_c0: 1 hydroxymethylnaphthalene NAD plus oxidoreductase | NAD + 1-Naphthalenemethanol <=> NADH + H+ + 1-Naphthaldehyde | cytosol_0 | 1.1.1.1 | maker_Scaffold_1628-augustus-gene-0.11-mRNA-1 | -
rxn04727_c0: rxn04727 | H2O + NAD + 1-Naphthaldehyde <=> NADH + 2 H+ + 1-Naphthoic acid | cytosol_0 | 1.2.1.- | maker_Scaffold_155-augustus-gene-0.67-mRNA-1 | -
rxn04744_c0: rxn04744 | H2O + NAD + 4-Hydroxymethylsalicylaldehyde <=> NADH + 2 H+ + 4-Hydroxymethylsalicylate | cytosol_0 | 1.2.1.- | maker_Scaffold_155-augustus-gene-0.67-mRNA-1 | -